beta-Alanine metabolism in Salmonella dublin (strain CT_02021853)
Subsystem of Path2Models BMID000000140723, a genome-scale metabolic model of Salmonella dublin (strain CT_02021853). It holds 8 reactions and 13 genes.
The model assigns no subsystems; reactions are grouped by the KEGG pathway of their KEGG reaction, so a group may be only a fragment of its pathway. Arrows are two-way because the pipeline did not curate directions.

- H(+) + 5'-S-methyl-5'-thioadenosine + spermine(4+) <-> spermidine(3+) + S-adenosylmethioninaminium in the intracellular. S-adenosylmethioninamine:spermidine 3-aminopropyltransferase (EC 2.5.1.16, 2.5.1.22), encoded by SeD_A0181.
- H(+) + propionyl-CoA(4-) + FAD <-> H(+) + FADH2 + acryloyl-CoA(4-) in the intracellular. Propanoyl-CoA:(acceptor) 2,3-oxidoreductase (EC 1.3.8.7, 1.3.99.3), encoded by SeD_A0960.
- H2O + acryloyl-CoA(4-) <-> 3-hydroxypropanoyl-CoA(4-) in the intracellular. 3-Hydroxypropionyl-CoA hydro-lyase (EC 4.2.1.116, 4.2.1.17), encoded by SeD_A2742 or SeD_A4369 or MetaCyc_GH9O_3218_MONOMER.
- H(+) + diphosphate(3-) + AMP + (R)-pantothenate <-> beta-alanine zwitterion + ATP + (R)-pantoate in the intracellular. (R)-Pantoate:beta-alanine ligase (AMP-forming) (EC 6.3.2.1), encoded by SeD_A0197 or MetaCyc_GH9O_222_MONOMER.
- H(+) + L-aspartate(1-) <-> CO(2) + beta-alanine zwitterion in the intracellular. L-aspartate 1-carboxy-lyase (beta-alanine-forming) (EC 4.1.1.11, 4.1.1.15), encoded by SeD_A0196 or MetaCyc_GH9O_221_MONOMER.
- 3-oxopropanoate + L-glutamate <-> beta-alanine zwitterion + 2-oxoglutarate in the intracellular. beta-alanine:2-oxoglutarate aminotransferase (EC 2.6.1.19, 2.6.1.55), encoded by MetaCyc_GH9O_3460_MONOMER.
- H2O + 4-ammoniobutanal + NAD(+) <-> 2 H(+) + NADH(2-) + 4-aminobutanoate in the intracellular. 4-aminobutanal:NAD+ 1-oxidoreductase (EC 1.2.1.-, 1.2.1.19, 1.2.1.3), encoded by SeD_A1744 or MetaCyc_GH9O_1685_MONOMER.
- H(+) + NADH(2-) + uracil <-> 5,6-dihydrouracil + NAD(+) in the intracellular. 5,6-Dihydrouracil:NAD+ oxidoreductase (EC 1.3.1.1), encoded by MetaCyc_GH9O_827_MONOMER.

Genes: SeD_A1744, MetaCyc_GH9O_1685_MONOMER, SeD_A0181, SeD_A0960, SeD_A2742, SeD_A4369, MetaCyc_GH9O_3218_MONOMER, SeD_A0197, MetaCyc_GH9O_222_MONOMER, SeD_A0196, MetaCyc_GH9O_221_MONOMER, MetaCyc_GH9O_827_MONOMER, MetaCyc_GH9O_3460_MONOMER